Cardiolipin Biosynthesis CL(22:5(7Z,10Z,13Z,16Z,19Z)/20:4(5Z,8Z,11Z,14Z)/22:5(7Z,10Z,13Z,16Z,19Z)/20:4(5Z,8Z,11Z,14Z)) (SMP0072531, PW073547)

Organism: Mus musculus
Category: Metabolic

Summary
Cardiolipin (CL) is an important component of the inner mitochondrial membrane where it constitutes about 20% of the total lipid composition. It is essential for the optimal function of numerous enzymes that are involved in mitochondrial energy metabolism (Wikipedia). Cardiolipin biosynthesis occurs mainly in the mitochondria, but there also exists an alternative synthesis route for CDP-diacylglycerol that takes place in the endoplasmic reticulum. This second route may supplement this pathway. All membrane-localized enzymes are coloured dark green in the image. First, dihydroxyacetone phosphate (or glycerone phosphate) from glycolysis is used by the cytosolic enzyme glycerol-3-phosphate dehydrogenase [NAD(+)] to synthesize sn-glycerol 3-phosphate. Second, the mitochondrial outer membrane enzyme glycerol-3-phosphate acyltransferase esterifies an acyl-group to the sn-1 position of sn-glycerol 3-phosphate to form 1-acyl-sn-glycerol 3-phosphate (lysophosphatidic acid or LPA). Third, the enzyme 1-acyl-sn-glycerol-3-phosphate acyltransferase converts LPA into phosphatidic acid (PA or 1,2-diacyl-sn-glycerol 3-phosphate) by esterifying an acyl-group to the sn-2 position of the glycerol backbone. PA is then transferred to the inner mitochondrial membrane to continue cardiolipin synthesis. Fourth, magnesium-dependent phosphatidate cytidylyltransferase catalyzes the conversion of PA into CDP-diacylglycerol. Fifth, CDP-diacylglycerol--glycerol-3-phosphate 3-phosphatidyltransferase synthesizes phosphatidylglycerophosphate (PGP). Sixth, phosphatidylglycerophosphatase and protein-tyrosine phosphatase dephosphorylates PGP to form phosphatidylglycerol (PG). Last, cardiolipin synthase catalyzes the synthesis of cardiolipin by transferring a phosphatidyl group from a second CDP-diacylglycerol to PG. It requires a divalent metal cation cofactor.

Steps
1. NADH + Dihydroxyacetone phosphate + Hydrogen Ion => NAD + Glycerol 3-phosphate; catalyst: Glycerol-3-phosphate dehydrogenase [NAD(+)], cytoplasmic (Gpd1)
2. Clupanodonoyl-CoA + Glycerol 3-phosphate => Coenzyme A + LPA(22:5(7Z,10Z,13Z,16Z,19Z)/0:0); catalyst: Glycerol-3-phosphate acyltransferase 1, mitochondrial (Gpam)
3. Arachidonyl-CoA + LPA(22:5(7Z,10Z,13Z,16Z,19Z)/0:0) => Coenzyme A + PA(22:5(7Z,10Z,13Z,16Z,19Z)/20:4(5Z,8Z,11Z,14Z)); catalyst: 1-acyl-sn-glycerol-3-phosphate acyltransferase epsilon (Agpat5)
4. Transport: PA(22:5(7Z,10Z,13Z,16Z,19Z)/20:4(5Z,8Z,11Z,14Z)) [Mitochondrial Outer Membrane] => PA(22:5(7Z,10Z,13Z,16Z,19Z)/20:4(5Z,8Z,11Z,14Z)) [Mitochondrial Inner Membrane]
5. Cytidine triphosphate + PA(22:5(7Z,10Z,13Z,16Z,19Z)/20:4(5Z,8Z,11Z,14Z)) => CDP-DG(22:5(7Z,10Z,13Z,16Z,19Z)/20:4(5Z,8Z,11Z,14Z)) + Pyrophosphate; catalyst: Phosphatidate cytidylyltransferase 2 (Cds2); EC 2.7.7.41
6. CDP-DG(22:5(7Z,10Z,13Z,16Z,19Z)/20:4(5Z,8Z,11Z,14Z)) + Glycerol 3-phosphate => Cytidine monophosphate + PGP(22:5(7Z,10Z,13Z,16Z,19Z)/20:4(5Z,8Z,11Z,14Z)); catalyst: CDP-diacylglycerol--glycerol-3-phosphate 3-phosphatidyltransferase, mitochondrial (Pgs1); EC 2.7.8.5
7. Water + PGP(22:5(7Z,10Z,13Z,16Z,19Z)/20:4(5Z,8Z,11Z,14Z)) => PG(22:5(7Z,10Z,13Z,16Z,19Z)/20:4(5Z,8Z,11Z,14Z)) + Phosphate; catalyst: Phosphatidylglycerophosphatase and protein-tyrosine phosphatase 1 (Ptpmt1)
8. CDP-DG(22:5(7Z,10Z,13Z,16Z,19Z)/20:4(5Z,8Z,11Z,14Z)) + PG(22:5(7Z,10Z,13Z,16Z,19Z)/20:4(5Z,8Z,11Z,14Z)) => Cytidine monophosphate + CL(22:5(7Z,10Z,13Z,16Z,19Z)/20:4(5Z,8Z,11Z,14Z)/22:5(7Z,10Z,13Z,16Z,19Z)/20:4(5Z,8Z,11Z,14Z)); catalyst: Cardiolipin synthase (CMP-forming) (Crls1)

Linked pathways
Glycolysis via Dihydroxyacetone phosphate

Proteins
Glycerol-3-phosphate acyltransferase 1, mitochondrial (Gpam, Q61586); Phosphatidylglycerophosphatase and protein-tyrosine phosphatase 1 (Ptpmt1, Q66GT5); CDP-diacylglycerol--glycerol-3-phosphate 3-phosphatidyltransferase, mitochondrial (Pgs1, Q8BHF7); Phosphatidate cytidylyltransferase 2 (Cds2, Q99L43); 1-acyl-sn-glycerol-3-phosphate acyltransferase epsilon (Agpat5, Q9D1E8); Cardiolipin synthase (CMP-forming) (Crls1, Q80ZM8); Glycerol-3-phosphate dehydrogenase [NAD(+)], cytoplasmic (Gpd1, P13707)

Metabolites
Arachidonyl-CoA; CDP-DG(22:5(7Z,10Z,13Z,16Z,19Z)/20:4(5Z,8Z,11Z,14Z)); CL(22:5(7Z,10Z,13Z,16Z,19Z)/20:4(5Z,8Z,11Z,14Z)/22:5(7Z,10Z,13Z,16Z,19Z)/20:4(5Z,8Z,11Z,14Z)); Clupanodonoyl-CoA; Coenzyme A; Cytidine monophosphate; Cytidine triphosphate; Dihydroxyacetone phosphate; Glycerol 3-phosphate; Hydrogen Ion; LPA(22:5(7Z,10Z,13Z,16Z,19Z)/0:0); NAD; NADH; PA(22:5(7Z,10Z,13Z,16Z,19Z)/20:4(5Z,8Z,11Z,14Z)); PG(22:5(7Z,10Z,13Z,16Z,19Z)/20:4(5Z,8Z,11Z,14Z)); PGP(22:5(7Z,10Z,13Z,16Z,19Z)/20:4(5Z,8Z,11Z,14Z)); Phosphate; Pyrophosphate; Water